# Biosynthesis of amino acids - Helicobacter pylori UM299
KEGG pathway hpym01230
Organism: Helicobacter pylori UM299 (Prokaryotes > Bacteria > Campylobacterota > Helicobacter)
Derived from the reference map by orthology, which does not show that the pathway is active here.
Class: Pathway map

[Shikimate pathway, phosphoenolpyruvate + erythrose-4P => chorismate (module M00022, complete in this genome)]
Step 1: Phosphoenolpyruvate + D-Erythrose 4-phosphate => 2-Dehydro-3-deoxy-D-arabino-heptonate 7-phosphate. Phosphoenolpyruvate + D-Erythrose 4-phosphate + H2O <=> 2-Dehydro-3-deoxy-D-arabino-heptonate 7-phosphate + Orthophosphate (R01826, EC 2.5.1.54). Catalysed by 3-deoxy-7-phosphoheptulonate synthase: K749_05030.
Step 2: 2-Dehydro-3-deoxy-D-arabino-heptonate 7-phosphate => 3-Dehydroquinate. 2-Dehydro-3-deoxy-D-arabino-heptonate 7-phosphate <=> 3-Dehydroquinate + Orthophosphate (R03083, EC 4.2.3.4). Catalysed by 3-dehydroquinate synthase: K749_04235.
Step 3: 3-Dehydroquinate => 3-Dehydroshikimate. 3-Dehydroquinate <=> 3-Dehydroshikimate + H2O (R03084, EC 4.2.1.10). Catalysed by 3-dehydroquinate dehydratase II: K749_03580.
Step 4: 3-Dehydroshikimate => Shikimate. Shikimate + NADP+ <=> 3-Dehydroshikimate + NADPH + H+ (R02413, EC 1.1.1.25). Catalysed by shikimate dehydrogenase: K749_07535.
Step 5: Shikimate => Shikimate 3-phosphate. ATP + Shikimate <=> ADP + Shikimate 3-phosphate (R02412, EC 2.7.1.71). Catalysed by shikimate kinase: K749_04905.
Step 6: Shikimate 3-phosphate => 5-O-(1-Carboxyvinyl)-3-phosphoshikimate. Phosphoenolpyruvate + Shikimate 3-phosphate <=> Orthophosphate + 5-O-(1-Carboxyvinyl)-3-phosphoshikimate (R03460, EC 2.5.1.19). Catalysed by 3-phosphoshikimate 1-carboxyvinyltransferase: K749_00480.
Step 7: 5-O-(1-Carboxyvinyl)-3-phosphoshikimate => Chorismate. 5-O-(1-Carboxyvinyl)-3-phosphoshikimate <=> Chorismate + Orthophosphate (R01714, EC 4.2.3.5). Catalysed by chorismate synthase: K749_02050.

[Tryptophan biosynthesis, chorismate => tryptophan (module M00023, complete in this genome)]
Step 1: Chorismate => Anthranilate. Chorismate + Ammonia <=> Anthranilate + Pyruvate + H2O (R00985, EC 4.1.3.27). Catalysed by anthranilate synthase component I: K749_07365; anthranilate synthase component II: K749_07370. Alternatively: Chorismate + L-Glutamine <=> Anthranilate + Pyruvate + L-Glutamate (R00986, EC 4.1.3.27). Catalysed by anthranilate synthase component I: K749_07365; anthranilate synthase component II: K749_07370.
Step 2: Anthranilate => N-(5-Phospho-D-ribosyl)anthranilate. N-(5-Phospho-D-ribosyl)anthranilate + Diphosphate <=> Anthranilate + 5-Phospho-alpha-D-ribose 1-diphosphate (R01073, EC 2.4.2.18). Catalysed by anthranilate phosphoribosyltransferase: K749_07375.
Step 3: N-(5-Phospho-D-ribosyl)anthranilate <=> 1-(2-Carboxyphenylamino)-1-deoxy-D-ribulose 5-phosphate (R03509, EC 5.3.1.24). Catalysed by indole-3-glycerol phosphate synthase / phosphoribosylanthranilate isomerase: K749_07380.
Step 4: 1-(2-Carboxyphenylamino)-1-deoxy-D-ribulose 5-phosphate => Indoleglycerol phosphate. 1-(2-Carboxyphenylamino)-1-deoxy-D-ribulose 5-phosphate <=> Indoleglycerol phosphate + CO2 + H2O (R03508, EC 4.1.1.48). Catalysed by indole-3-glycerol phosphate synthase: K749_04270; indole-3-glycerol phosphate synthase / phosphoribosylanthranilate isomerase: K749_07380.
Step 5: Indoleglycerol phosphate => L-Tryptophan. L-Serine + Indoleglycerol phosphate <=> L-Tryptophan + D-Glyceraldehyde 3-phosphate + H2O (R02722, EC 4.2.1.20). Catalysed by tryptophan synthase alpha chain: K749_07390; tryptophan synthase beta chain: K749_07385.

[Threonine biosynthesis, aspartate => homoserine => threonine (module M00018, complete in this genome)]
Step 1: L-Aspartate => 4-Phospho-L-aspartate. ATP + L-Aspartate <=> ADP + 4-Phospho-L-aspartate (R00480, EC 2.7.2.4). Catalysed by aspartate kinase: K749_07640.
Step 2: 4-Phospho-L-aspartate => L-Aspartate 4-semialdehyde. L-Aspartate 4-semialdehyde + Orthophosphate + NADP+ <=> 4-Phospho-L-aspartate + NADPH + H+ (R02291, EC 1.2.1.11). Catalysed by aspartate-semialdehyde dehydrogenase: K749_07830.
Step 3: L-Aspartate 4-semialdehyde => L-Homoserine. L-Homoserine + NAD+ <=> L-Aspartate 4-semialdehyde + NADH + H+ (R01773, EC 1.1.1.3). Catalysed by homoserine dehydrogenase: K749_02980. Alternatively: L-Homoserine + NADP+ <=> L-Aspartate 4-semialdehyde + NADPH + H+ (R01775, EC 1.1.1.3). Catalysed by homoserine dehydrogenase: K749_02980.
Step 4: L-Homoserine => O-Phospho-L-homoserine. ATP + L-Homoserine <=> ADP + O-Phospho-L-homoserine (R01771, EC 2.7.1.39). Catalysed by homoserine kinase: K749_03645.
Step 5: O-Phospho-L-homoserine => L-Threonine. O-Phospho-L-homoserine + H2O <=> L-Threonine + Orthophosphate (R01466, EC 4.2.3.1). Catalysed by threonine synthase: K749_05130.

[Pentose phosphate pathway, non-oxidative phase, fructose-6P => ribose-5P (module M00007, complete in this genome)]
Step 1: D-Fructose 6-phosphate + D-Glyceraldehyde 3-phosphate <=> D-Erythrose 4-phosphate + D-Xylulose 5-phosphate (R01067, EC 2.2.1.1). Catalysed by transketolase: K749_08960.
Step 2: D-Erythrose 4-phosphate + D-Fructose 6-phosphate <=> Sedoheptulose 7-phosphate + D-Glyceraldehyde 3-phosphate. Sedoheptulose 7-phosphate + D-Glyceraldehyde 3-phosphate <=> D-Erythrose 4-phosphate + D-Fructose 6-phosphate (R08575, EC 2.2.1.2). Catalysed by transaldolase: K749_06475.
Step 3: Sedoheptulose 7-phosphate + D-Glyceraldehyde 3-phosphate <=> D-Ribose 5-phosphate + D-Xylulose 5-phosphate (R01641, EC 2.2.1.1). Catalysed by transketolase: K749_08960.
Step 4: D-Xylulose 5-phosphate <=> D-Ribulose 5-phosphate. D-Ribulose 5-phosphate <=> D-Xylulose 5-phosphate (R01529, EC 5.1.3.1). Catalysed by ribulose-phosphate 3-epimerase: K749_06145.
Step 5: D-Ribulose 5-phosphate <=> D-Ribose 5-phosphate. D-Ribose 5-phosphate <=> D-Ribulose 5-phosphate (R01056, EC 5.3.1.6). Catalysed by ribose 5-phosphate isomerase B: K749_01580.

[Citrate cycle, first carbon oxidation, oxaloacetate => 2-oxoglutarate (module M00010, complete in this genome)]
Step 1: Oxaloacetate + Acetyl-CoA => Citrate. Citrate + CoA <=> Acetyl-CoA + H2O + Oxaloacetate (R00351, EC 2.3.3.1). Catalysed by citrate synthase: K749_06960.
Step 2: Citrate => Isocitrate. Citrate <=> cis-Aconitate + H2O (R01325, EC 4.2.1.3). Catalysed by aconitate hydratase 2 / 2-methylisocitrate dehydratase: K749_02740. Then: Isocitrate <=> cis-Aconitate + H2O (R01900, EC 4.2.1.3). Catalysed by aconitate hydratase 2 / 2-methylisocitrate dehydratase: K749_02740. Alternatively: Citrate <=> Isocitrate (R01324, EC 4.2.1.3). Catalysed by aconitate hydratase 2 / 2-methylisocitrate dehydratase: K749_02740.
Step 3: Isocitrate => 2-Oxoglutarate. Isocitrate + NADP+ <=> Oxalosuccinate + NADPH + H+ (R01899, EC 1.1.1.42). Catalysed by isocitrate dehydrogenase: K749_06965. Then: Oxalosuccinate <=> 2-Oxoglutarate + CO2 (R00268, EC 1.1.1.42). Catalysed by isocitrate dehydrogenase: K749_06965. Alternatively: Isocitrate + NADP+ <=> 2-Oxoglutarate + CO2 + NADPH + H+ (R00267, EC 1.1.1.42). Catalysed by isocitrate dehydrogenase: K749_06965.

[Cysteine biosynthesis, serine => cysteine (module M00021, complete in this genome)]
Step 1: L-Serine => O-Acetyl-L-serine. L-Serine + Acetyl-CoA <=> O-Acetyl-L-serine + CoA (R00586, EC 2.3.1.30). Catalysed by serine O-acetyltransferase: K749_07730.
Step 2: O-Acetyl-L-serine + Hydrogen sulfide => L-Cysteine. O-Acetyl-L-serine + Hydrogen sulfide <=> L-Cysteine + Acetate (R00897, EC 2.5.1.47). Catalysed by cysteine synthase: K749_05180.

[Lysine biosynthesis, succinyl-DAP pathway, aspartate => lysine (module M00016, partly present)]
Step 1: L-Aspartate => 4-Phospho-L-aspartate. Reaction R00480 (K749_07640), as in step 1 of module M00018.
Step 2: 4-Phospho-L-aspartate => L-Aspartate 4-semialdehyde. Reaction R02291 (K749_07830), as in step 2 of module M00018.
Step 3: L-Aspartate 4-semialdehyde => (2S,4S)-4-Hydroxy-2,3,4,5-tetrahydrodipicolinate. L-Aspartate 4-semialdehyde + Pyruvate <=> (2S,4S)-4-Hydroxy-2,3,4,5-tetrahydrodipicolinate + H2O (R10147, EC 4.3.3.7). Catalysed by 4-hydroxy-tetrahydrodipicolinate synthase: K749_03460.
Step 4: (2S,4S)-4-Hydroxy-2,3,4,5-tetrahydrodipicolinate => 2,3,4,5-Tetrahydrodipicolinate. 2,3,4,5-Tetrahydrodipicolinate + NAD+ + H2O <=> (2S,4S)-4-Hydroxy-2,3,4,5-tetrahydrodipicolinate + NADH + H+ (R04198, EC 1.17.1.8). Catalysed by 4-hydroxy-tetrahydrodipicolinate reductase: K749_01250. Alternatively: 2,3,4,5-Tetrahydrodipicolinate + NADP+ + H2O <=> (2S,4S)-4-Hydroxy-2,3,4,5-tetrahydrodipicolinate + NADPH + H+ (R04199, EC 1.17.1.8). Catalysed by 4-hydroxy-tetrahydrodipicolinate reductase: K749_01250.
Step 5: 2,3,4,5-Tetrahydrodipicolinate => N-Succinyl-2-L-amino-6-oxoheptanedioate. Succinyl-CoA + 2,3,4,5-Tetrahydrodipicolinate + H2O <=> CoA + N-Succinyl-2-L-amino-6-oxoheptanedioate (R04365, EC 2.3.1.117). Catalysed by 2,3,4,5-tetrahydropyridine-2,6-dicarboxylate N-succinyltransferase: K749_01850.
Step 6: N-Succinyl-2-L-amino-6-oxoheptanedioate => N-Succinyl-LL-2,6-diaminoheptanedioate. Reaction R04475. No gene is listed for this step.
Step 7: N-Succinyl-LL-2,6-diaminoheptanedioate => LL-2,6-Diaminoheptanedioate. N-Succinyl-LL-2,6-diaminoheptanedioate + H2O <=> Succinate + LL-2,6-Diaminoheptanedioate (R02734, EC 3.5.1.18). Catalysed by succinyl-diaminopimelate desuccinylase: K749_04610.
Step 8: LL-2,6-Diaminoheptanedioate <=> meso-2,6-Diaminoheptanedioate (R02735, EC 5.1.1.7). Catalysed by diaminopimelate epimerase: K749_01535.
Step 9: meso-2,6-Diaminoheptanedioate => L-Lysine. meso-2,6-Diaminoheptanedioate <=> L-Lysine + CO2 (R00451, EC 4.1.1.20). Catalysed by diaminopimelate decarboxylase: K749_04195.

[Valine/isoleucine biosynthesis, pyruvate => valine / 2-oxobutanoate => isoleucine (module M00019, partly present)]
Step 1: Pyruvate => (S)-2-Acetolactate. Reaction R00226. No gene is listed for this step.
Step 2: (S)-2-Acetolactate <=> 3-Hydroxy-3-methyl-2-oxobutanoic acid (R05071, EC 1.1.1.86). Catalysed by ketol-acid reductoisomerase: K749_04000.
Step 3: 3-Hydroxy-3-methyl-2-oxobutanoic acid => (R)-2,3-Dihydroxy-3-methylbutanoate. (R)-2,3-Dihydroxy-3-methylbutanoate + NADP+ <=> 3-Hydroxy-3-methyl-2-oxobutanoic acid + NADPH + H+ (R04440, EC 1.1.1.86). Catalysed by ketol-acid reductoisomerase: K749_04000.
* Alternative to steps 2-3: (S)-2-Acetolactate => (R)-2,3-Dihydroxy-3-methylbutanoate. (R)-2,3-Dihydroxy-3-methylbutanoate + NADP+ <=> (S)-2-Acetolactate + NADPH + H+ (R04439, EC 1.1.1.86). Catalysed by ketol-acid reductoisomerase: K749_04000.
Step 4: (R)-2,3-Dihydroxy-3-methylbutanoate => 3-Methyl-2-oxobutanoic acid. Reaction R04441. No gene is listed for this step.
Step 5: 3-Methyl-2-oxobutanoic acid <=> L-Valine. L-Valine + 2-Oxoglutarate <=> 3-Methyl-2-oxobutanoic acid + L-Glutamate (R01214, EC 2.6.1.42). Catalysed by branched-chain amino acid aminotransferase: K749_06610.
Step 6: New starting compound: 2-Oxobutanoate => (S)-2-Aceto-2-hydroxybutanoate. Reaction R08648. No gene is listed for this step.
Step 7: (S)-2-Aceto-2-hydroxybutanoate <=> (R)-3-Hydroxy-3-methyl-2-oxopentanoate (R05069, EC 1.1.1.86). Catalysed by ketol-acid reductoisomerase: K749_04000.
Step 8: (R)-3-Hydroxy-3-methyl-2-oxopentanoate => (R)-2,3-Dihydroxy-3-methylpentanoate. (R)-2,3-Dihydroxy-3-methylpentanoate + NADP+ <=> (R)-3-Hydroxy-3-methyl-2-oxopentanoate + NADPH + H+ (R05068, EC 1.1.1.86). Catalysed by ketol-acid reductoisomerase: K749_04000.
Step 9: (R)-2,3-Dihydroxy-3-methylpentanoate => (S)-3-Methyl-2-oxopentanoic acid. Reaction R05070. No gene is listed for this step.
Step 10: (S)-3-Methyl-2-oxopentanoic acid <=> L-Isoleucine. L-Isoleucine + 2-Oxoglutarate <=> (S)-3-Methyl-2-oxopentanoic acid + L-Glutamate (R02199, EC 2.6.1.42). Catalysed by branched-chain amino acid aminotransferase: K749_06610.

[Glycolysis, core module involving three-carbon compounds (module M00002, partly present)]
Step 1: Glycerone phosphate <=> D-Glyceraldehyde 3-phosphate. D-Glyceraldehyde 3-phosphate <=> Glycerone phosphate (R01015, EC 5.3.1.1). Catalysed by triosephosphate isomerase (TIM): K749_04715.
Step 2: D-Glyceraldehyde 3-phosphate <=> 3-Phospho-D-glyceroyl phosphate. D-Glyceraldehyde 3-phosphate + Orthophosphate + NAD+ <=> 3-Phospho-D-glyceroyl phosphate + NADH + H+ (R01061, EC 1.2.1.12). Catalysed by glyceraldehyde 3-phosphate dehydrogenase (phosphorylating): K749_00975, K749_05545.
Step 3: 3-Phospho-D-glyceroyl phosphate <=> 3-Phospho-D-glycerate. ATP + 3-Phospho-D-glycerate <=> ADP + 3-Phospho-D-glyceroyl phosphate (R01512, EC 2.7.2.3). Catalysed by phosphoglycerate kinase: pgk (K749_05540).
Step 4: 3-Phospho-D-glycerate <=> 2-Phospho-D-glycerate. 2-Phospho-D-glycerate <=> 3-Phospho-D-glycerate (R01518, EC 5.4.2.12). Catalysed by 2,3-bisphosphoglycerate-independent phosphoglycerate mutase: K749_00680.
Step 5: 2-Phospho-D-glycerate <=> Phosphoenolpyruvate. 2-Phospho-D-glycerate <=> Phosphoenolpyruvate + H2O (R00658, EC 4.2.1.11). Catalysed by enolase 1/2/3: eno (K749_04920).
Step 6: Phosphoenolpyruvate => Pyruvate. Reaction R00200. No gene is listed for this step.

[Tyrosine biosynthesis, chorismate => HPP => tyrosine (module M00025, partly present)]
Step 1: Chorismate <=> Prephenate (R01715, EC 5.4.99.5). Catalysed by chorismate mutase: K749_04190.
Step 2: Prephenate => 3-(4-Hydroxyphenyl)pyruvate. Prephenate + NAD+ <=> 3-(4-Hydroxyphenyl)pyruvate + CO2 + NADH + H+ (R01728, EC 1.3.1.12). Catalysed by prephenate dehydrogenase: K749_05720.
Step 3: 3-(4-Hydroxyphenyl)pyruvate => L-Tyrosine. L-Tyrosine + 2-Oxoglutarate <=> 3-(4-Hydroxyphenyl)pyruvate + L-Glutamate (R00734, EC 2.6.1.1). Catalysed by aspartate aminotransferase: K749_02085.

[Serine biosynthesis, glycerate-3P => serine (module M00020, partly present)]
Step 1: 3-Phospho-D-glycerate <=> 3-Phosphonooxypyruvate. 3-Phospho-D-glycerate + NAD+ <=> 3-Phosphonooxypyruvate + NADH + H+ (R01513, EC 1.1.1.95). Catalysed by D-3-phosphoglycerate dehydrogenase / 2-oxoglutarate reductase: K749_00460.
Step 2: 3-Phosphonooxypyruvate <=> O-Phospho-L-serine. Reaction R04173. No gene is listed for this step.
Step 3: O-Phospho-L-serine => L-Serine. O-Phospho-L-serine + H2O <=> L-Serine + Orthophosphate (R00582, EC 3.1.3.3). Catalysed by phosphoserine phosphatase: K749_01990.

[Further reactions]
* L-Cystathionine => L-Homocysteine. L-Cystathionine + H2O <=> L-Homocysteine + Ammonia + Pyruvate (R01286, EC 4.4.1.13). Catalysed by cysteine-S-conjugate beta-lyase: K749_08860.
* L-Methionine => S-Adenosyl-L-methionine. Orthophosphate + Diphosphate + S-Adenosyl-L-methionine <=> ATP + L-Methionine + H2O (R00177, EC 2.5.1.6). Catalysed by S-adenosylmethionine synthetase: K749_04700.
* S-Ribosyl-L-homocysteine => L-Homocysteine. S-Ribosyl-L-homocysteine <=> (S)-4,5-Dihydroxypentane-2,3-dione + L-Homocysteine (R01291, EC 4.4.1.21). Catalysed by S-ribosylhomocysteine lyase: K749_05165.
* L-Arginine => L-Ornithine + Urea. L-Arginine + H2O <=> L-Ornithine + Urea (R00551, EC 3.5.3.1). Catalysed by arginase: K749_06240.
* D-Fructose 1,6-bisphosphate <=> D-Glyceraldehyde 3-phosphate. D-Fructose 1,6-bisphosphate <=> Glycerone phosphate + D-Glyceraldehyde 3-phosphate (R01068, EC 4.1.2.13). Catalysed by fructose-bisphosphate aldolase, class II: kbaY (K749_04805).
* (S)-1-Pyrroline-5-carboxylate => L-Proline. L-Proline + NADP+ <=> (S)-1-Pyrroline-5-carboxylate + NADPH + H+ (R01251, EC 1.5.1.2). Catalysed by pyrroline-5-carboxylate reductase: K749_08010.
* Phenylpyruvate => L-Phenylalanine. L-Phenylalanine + 2-Oxoglutarate <=> Phenylpyruvate + L-Glutamate (R00694, EC 2.6.1.1). Catalysed by aspartate aminotransferase: K749_02085.
* D-Ribose 5-phosphate => 5-Phospho-alpha-D-ribose 1-diphosphate. ATP + D-Ribose 5-phosphate <=> AMP + 5-Phospho-alpha-D-ribose 1-diphosphate (R01049, EC 2.7.6.1). Catalysed by ribose-phosphate pyrophosphokinase: K749_02530.
* L-Aspartate <=> Oxaloacetate. L-Aspartate + 2-Oxoglutarate <=> Oxaloacetate + L-Glutamate (R00355, EC 2.6.1.1). Catalysed by aspartate aminotransferase: K749_02085.
* L-Glutamate => L-Glutamine. ATP + L-Glutamate + Ammonia <=> ADP + Orthophosphate + L-Glutamine (R00253, EC 6.3.1.2). Catalysed by glutamine synthetase: K749_01260.
* Glycine <=> L-Serine. 5,10-Methylenetetrahydrofolate + Glycine + H2O <=> Tetrahydrofolate + L-Serine (R00945, EC 2.1.2.1). Catalysed by glycine hydroxymethyltransferase: glyA (K749_04770).
* L-Serine => Pyruvate. L-Serine <=> Pyruvate + Ammonia (R00220, EC 4.3.1.17). Catalysed by L-serine dehydratase: K749_05045.
* (S)-1-Pyrroline-5-carboxylate => L-Proline. L-Proline + NAD+ <=> (S)-1-Pyrroline-5-carboxylate + NADH + H+ (R01248, EC 1.5.1.2). Catalysed by pyrroline-5-carboxylate reductase: K749_08010.
* O-Phospho-L-serine => L-Cysteine. O-Phospho-L-serine + Hydrogen sulfide <=> L-Cysteine + Orthophosphate (R07274, EC 2.5.1.47). Catalysed by cysteine synthase: K749_05180.
* L-Leucine <=> 4-Methyl-2-oxopentanoate. L-Leucine + 2-Oxoglutarate <=> 4-Methyl-2-oxopentanoate + L-Glutamate (R01090, EC 2.6.1.42). Catalysed by branched-chain amino acid aminotransferase: K749_06610.

[Modules complete in this genome]
* Cysteine biosynthesis, serine => cysteine (M00021)
* Shikimate pathway, phosphoenolpyruvate + erythrose-4P => chorismate (M00022)
* Tryptophan biosynthesis, chorismate => tryptophan (M00023)
* Citrate cycle, first carbon oxidation, oxaloacetate => 2-oxoglutarate (M00010)
* PRPP biosynthesis, ribose-5P => PRPP (M00005)
* Pentose phosphate pathway, non-oxidative phase, fructose-6P => ribose-5P (M00007)
* Threonine biosynthesis, aspartate => homoserine => threonine (M00018)
